One subsystem of 1896969.0 (lanl/friendlyNets), a genome-scale metabolic model of Alistipes sp. 56_sp_Nov_56_25: 36 reactions and 12 genes.
The model file names no subsystems; reactions are grouped by the subsystem or pathway that their identifiers have in BiGG, VMH, KEGG or MetaCyc, so a group may be only a fragment of its pathway.

reaction | equation | compartment | EC | gene rule | PMID
(3R)-3-Hydroxybutanoyl-[acyl-carrier-protein] hydro-lyase | (R)-3-Hydroxyoctanoyl-[acyl-carrier protein] ⇌ (2E)-Octenoyl-[acp] + H2O | cytosol | 2.3.1.85, 2.3.1.86, 4.2.1.58 | OKY86304.1 | -
Octanoyl-[acyl-carrier protein]:malonyl-CoA C-acyltransferase(decarboxylating, oxoacyl- and enoyl-reducing) | NADH + H+ + (2E)-Octenoyl-[acp] → NAD + Octanoyl-ACP | cytosol | 1.3.1.9, 2.3.1.86 | OKY87442.1 | -
fatty-acyl-ACP hydrolase | Octanoyl-ACP + H2O → octanoate + H+ + ACP | cytosol | 3.1.2.-, 3.1.2.14 | OKY87802.1 | -
[Acyl-carrier-protein] acetyltransferase | hexadecanoyl-acp + CoA + H+ ⇌ Palmitoyl-CoA + ACP | cytosol | - | OKY87248.1 | -
Malonyl-CoA:[acyl-carrier-protein] S-malonyltransferase | Malonyl-CoA + H+ + ACP ⇌ CoA + Malonyl-acyl-carrierprotein- | cytosol | 2.3.1.39, 2.3.1.85, 2.3.1.86 | OKY88063.1 or OKY87248.1 | -
butyryl-[acyl-carrier protein]:malonyl-[acyl-carrier-protein] C-acyltransferase (decarboxylating) | Butyryl-ACP + Malonyl-acyl-carrierprotein- → 3-Oxohexanoyl-[acp] + CO2 + ACP | cytosol | 2.3.1.179, 2.3.1.180, 2.3.1.41 | OKY88064.1 | -
(3R)-3-Hydroxyhexanoyl-[acyl-carrier-protein]:NADP+ oxidoreductase | D-3-Hydroxyhexanoyl-[acp] + NADP ⇌ NADPH + 3-Oxohexanoyl-[acp] | cytosol | 1.1.1.100, 2.3.1.85, 2.3.1.86 | OKY84002.1 | -
acetyl-CoA:[acyl-carrier-protein] S-acetyltransferase | Acetyl-CoA + ACP ⇌ CoA + Acetyl-ACP | cytosol | 2.3.1.179, 2.3.1.180, 2.3.1.38 | OKY88063.1 | -
Acyl-[acyl-carrier-protein]:malonyl-[acyl-carrier-protein] C-acyltransferase (decarboxylating) | Acetyl-ACP + Malonyl-acyl-carrierprotein- → CO2 + Acetoacetyl-ACP + ACP | cytosol | 2.3.1.179, 2.3.1.180, 2.3.1.41 | OKY88064.1 | -
(3R)-3-Hydroxybutanoyl-[acyl-carrier protein]:NADP+ oxidoreductase | NADP + (R)-3-Hydroxybutanoyl-[acyl-carrier protein] ⇌ NADPH + Acetoacetyl-ACP | cytosol | 1.1.1.100, 2.3.1.85, 2.3.1.86 | OKY84002.1 | -
hexanoyl-[acyl-carrier protein]:malonyl-[acyl-carrier-protein] C-acyltransferase (decarboxylating) | Hexanoyl-ACP + H+ + Malonyl-acyl-carrierprotein- → 3-oxooctanoyl-acp + CO2 + ACP | cytosol | 2.3.1.179, 2.3.1.180, 2.3.1.41 | OKY88064.1 | -
(3R)-3-Hydroxyoctanoyl-[acyl-carrier-protein]:NADP+ oxidoreductase | NADP + (R)-3-Hydroxyoctanoyl-[acyl-carrier protein] ⇌ NADPH + H+ + 3-oxooctanoyl-acp | cytosol | 1.1.1.100, 2.3.1.85, 2.3.1.86 | OKY84002.1 | -
FabH | Acetyl-CoA + Malonyl-acyl-carrierprotein- → Acetoacetyl-ACP + CoA + CO2 | cytosol | 2.3.1.180 | OKY83266.1 | -
Decanoyl-[acyl-carrier protein]:malonyl-[acyl-carrier-protein] C-acyltransferase (decarboxylating) | Decanoyl-ACP + Malonyl-acyl-carrierprotein- → 3-oxododecanoyl-acp + CO2 + ACP | cytosol | 2.3.1.179, 2.3.1.180, 2.3.1.41 | OKY88064.1 | -
(3R)-3-Hydroxydodecanoyl-[acyl-carrier-protein]:NADP+ oxidoreductase | D-3-Hydroxydodecanoyl-[acp] + NADP ⇌ NADPH + 3-oxododecanoyl-acp | cytosol | 1.1.1.100, 2.3.1.85, 2.3.1.86 | OKY84002.1 | -
dodecanoyl-[acyl-carrier-protein]:malonyl-[acyl-carrier-protein] C-acyltransferase (decarboxylating) | Dodecanoyl-ACP + Malonyl-acyl-carrierprotein- → 3-oxotetradecanoyl-acp + CO2 + ACP | cytosol | 2.3.1.179, 2.3.1.180, 2.3.1.41 | OKY88064.1 | -
(3R)-3-Hydroxytetradecanoyl-[acyl-carrier-protein]:NADP+ oxidoreductase | NADP + HMA ⇌ NADPH + 3-oxotetradecanoyl-acp | cytosol | 1.1.1.100, 2.3.1.85, 2.3.1.86 | OKY84002.1 | -
Tetradecanoyl-[acyl-carrier protein]:malonyl-[acyl-carrier-protein] C-acyltransferase (decarboxylating) | Myristoyl-ACP + Malonyl-acyl-carrierprotein- → CO2 + 3-oxohexadecanoyl-acp + ACP | cytosol | 2.3.1.179, 2.3.1.180, 2.3.1.41 | OKY88064.1 | -
(3R)-3-Hydroxypalmitoyl-[acyl-carrier-protein]:NADP+ oxidoreductase | R-3-hydroxypalmitoyl-acyl-carrierprotein- + NADP ⇌ 3-oxohexadecanoyl-acp + NADPH | cytosol | 1.1.1.100, 2.3.1.85, 2.3.1.86 | OKY84002.1 | -
Octanoyl-[acyl-carrier protein]:malonyl-[acyl-carrier-protein] C-acyltransferase (decarboxylating) | Octanoyl-ACP + Malonyl-acyl-carrierprotein- → CO2 + 3-oxodecanoyl-acp + ACP | cytosol | 2.3.1.179, 2.3.1.180, 2.3.1.41 | OKY88064.1 | -
(3R)-3-Hydroxydecanoyl-[acyl-carrier-protein]:NADP+ oxidoreductase | (R)-3-Hydroxydecanoyl-[acyl-carrier protein] + NADP ⇌ 3-oxodecanoyl-acp + NADPH + H+ | cytosol | 1.1.1.100, 2.3.1.85, 2.3.1.86 | OKY84002.1 | -
(3R)-3-Hydroxybutanoyl-[acyl-carrier-protein] hydro-lyase | (R)-3-Hydroxybutanoyl-[acyl-carrier protein] ⇌ But-2-enoyl-[acyl-carrier protein] + H2O | cytosol | 4.2.1.58 | OKY86304.1 | -
Butyryl-[acyl-carrier protein]:malonyl-CoA C-acyltransferase(decarboxylating, oxoacyl- and enoyl-reducing) | NADH + 2 H+ + But-2-enoyl-[acyl-carrier protein] → NAD + Butyryl-ACP | cytosol | 1.3.1.9, 2.3.1.86 | OKY87442.1 | -
Decanoyl-[acyl-carrier protein]:malonyl-CoA C-acyltransferase(decarboxylating, oxoacyl- and enoyl-reducing) | (2E)-Decenoyl-[acp] + NADH + 2 H+ → NAD + Decanoyl-ACP | cytosol | 1.3.1.9, 2.3.1.86 | OKY87442.1 | -
fatty-acyl-ACP hydrolase | H2O + Decanoyl-ACP → Decanoate + H+ + ACP | cytosol | 3.1.2.-, 3.1.2.14 | OKY87802.1 | -
(3R)-3-Hydroxybutanoyl-[acyl-carrier-protein] hydro-lyase | D-3-Hydroxyhexanoyl-[acp] ⇌ (2E)-Hexenoyl-[acp] + H2O | cytosol | 2.3.1.85, 2.3.1.86, 4.2.1.58 | OKY86304.1 | -
Hexanoyl-[acyl-carrier protein]:malonyl-CoA C-acyltransferase(decarboxylating, oxoacyl- and enoyl-reducing) | NADH + H+ + (2E)-Hexenoyl-[acp] → NAD + Hexanoyl-ACP | cytosol | 1.3.1.9, 2.3.1.86 | OKY87442.1 | -
(3R)-3-Hydroxybutanoyl-[acyl-carrier-protein] hydro-lyase | D-3-Hydroxydodecanoyl-[acp] ⇌ H2O + (2E)-Dodecenoyl-[acp] | cytosol | 2.3.1.85, 2.3.1.86, 4.2.1.58 | OKY86304.1 | -
Dodecanoyl-[acyl-carrier protein]:malonyl-CoA C-acyltransferase(decarboxylating, oxoacyl- and enoyl-reducing) | (2E)-Dodecenoyl-[acp] + NADH + 2 H+ → Dodecanoyl-ACP + NAD | cytosol | 1.3.1.9, 2.3.1.86 | OKY87442.1 | -
Dodecanoyl-[acyl-carrier-protein] hydrolase | H2O + Dodecanoyl-ACP → ddca + H+ + ACP | cytosol | 3.1.2.14, 3.1.2.21 | OKY87802.1 | -
Acetyl-CoA:carbon-dioxide ligase (ADP-forming) | ATP + Acetyl-CoA + H2CO3 → ADP + Phosphate + H+ + Malonyl-CoA | cytosol | 6.4.1.2 | OKY83410.1 | -
Tetradecanoyl-[acyl-carrier protein]:malonyl-CoA C-acyltransferase(decarboxylating, oxoacyl- and enoyl-reducing) | (2E)-Tetradecenoyl-[acp] + NADH + 2 H+ → NAD + Myristoyl-ACP | cytosol | 1.3.1.9, 2.3.1.86 | OKY87442.1 | -
(3R)-3-Hydroxypalmitoyl-[acyl-carrier-protein] hydro-lyase | R-3-hydroxypalmitoyl-acyl-carrierprotein- ⇌ H2O + (2E)-Hexadecenoyl-[acp] | cytosol | 2.3.1.85, 2.3.1.86, 4.2.1.61 | OKY86304.1 | -
Hexadecanoyl-[acyl-carrier protein]:malonyl-CoA C-acyltransferase(decarboxylating, oxoacyl- and enoyl-reducing) | (2E)-Hexadecenoyl-[acp] + NADH + H+ → NAD + hexadecanoyl-acp | cytosol | 1.3.1.9, 2.3.1.86 | OKY87442.1 | -
Oleoyl-[acyl-carrier-protein] hydrolase | H2O + hexadecanoyl-acp → Palmitate + ACP | cytosol | 2.3.1.85, 3.1.2.14 | OKY87802.1 | -
Palmitate:CoA ligase (AMP-forming) | ATP + CoA + Palmitate → PPi + AMP + H+ + Palmitoyl-CoA | cytosol | 6.2.1.3 | OKY84055.1 or OKY88082.1 or OKY85486.1 | -

Genes: OKY86304.1, OKY88064.1, OKY87442.1, OKY83266.1, OKY87248.1, OKY84002.1, OKY87802.1, OKY88063.1, OKY84055.1, OKY88082.1, OKY85486.1, OKY83410.1

Subsystem: Fatty acid biosynthesis